AGORA2 Bacillus cereus ATCC 10876: Arginine and proline metabolism
Organism: Bacillus cereus ATCC 10876
48 reactions and 83 genes.

reaction | equation | compartment | EC | gene rule | PMID
5DOAN: 5-deoxyadenosine nuclosidase | 5-Deoxyadenosine + H2O → 5-deoxyribose + Adenine | cytosol | - | - | -
ACOTA: acetylornithine transaminase | N(2)-acetyl-L-ornithine + 2-Oxoglutarate ⇌ 2-acetamido-5-oxopentanoate + L-glutamate | cytosol | 2.6.1.11 | 526980.3.5214_7.peg | -
GLU5K: glutamate 5-kinase | ATP + L-glutamate → ADP + L-Glutamate 5-phosphate | cytosol | 2.7.2.11 | 526980.3.3824.peg | -
G5SDr: Glutamate-5-semialdehyde dehydrogenase, reversible | L-Glutamate 5-phosphate + H+ + NADPH ⇌ L-Glutamate 5-semialdehyde + NADP+ + phosphate | cytosol | 1.2.1.41 | 526980.3.3825.peg | -
ORNTAC: ornithine transacetylase | N(2)-acetyl-L-ornithine + L-glutamate ⇌ N-acetyl-L-glutamate(2-) + Ornithine | cytosol | 2.3.1.35 | 526980.3.3184_17.peg | -
ACGK: acetylglutamate kinase | N-acetyl-L-glutamate(2-) + ATP → N-acetyl-L-gamma-glutamyl phosphate(3-) + ADP | cytosol | 2.7.2.8 | 526980.3.5215_19_1.peg | -
ARGAMDTR: L-Arginine:glycine amidinotransferase | 4-Aminobutanoate + L-arginine ⇌ 4-Guanidinobutanoate + Ornithine | cytosol | - | WP_000667676.1 or DJ50_RS27615 or DJ50_RS14175 or WP_000667697.1 | -
4GBTAH: 4-Guanidinobutanoate amidinohydrolase | 4-Guanidinobutanoate + H2O ⇌ 4-Aminobutanoate + Urea | cytosol | - | DJ50_RS05430 | -
ORNCD: ornithine cyclodeaminase | Ornithine → Ammonium + L-proline | cytosol | 4.3.1.12 | 526980.3.1709.peg | -
P5CRyr: L-ProlineNADP+ 5-oxidoreductase | NADP+ + L-proline ⇌ 1-Pyrroline-5-carboxylate + 2 H+ + NADPH | cytosol | 1.5.1.2 | (DJ50_RS15245 or DJ50_RS07220 or WP_000027251.1 or WP_000956280.1 or DJ50_RS15980 or WP_000360727.1 or DJ50_RS29845 or WP_001041294.1) or DJ50_RS06230 | -
PAOOX: L-Proline,2-oxoglutarate:oxygen oxidoreductase (4-hydroxylating) | 2-Oxoglutarate + O2 + L-proline → trans-4-hydroxy-L-proline + CO2 + Succinate | cytosol | 1.14.11.2 | DJ50_RS06700 | -
4HPROI: trans-4-Hydroxy-L-proline 2-epimerase | trans-4-hydroxy-L-proline ⇌ cis-4-Hydroxy-D-proline | cytosol | 5.1.1.8 | DJ50_RS16725 | -
4HPROOX: cis-4-Hydroxy-D-proline:oxygen oxidoreductase (deaminating) | cis-4-Hydroxy-D-proline + O2 → 1-Pyrroline-4-hydroxy-2-carboxylate + Hydrogen peroxide + H+ | cytosol | 1.4.3.3 | DJ50_RS16720 | -
1P4H2CBXLAH: 1-Pyrroline-4-hydroxy-2-carboxylate aminohydrolase (decyclizing) | 1-Pyrroline-4-hydroxy-2-carboxylate + H2O + H+ ⇌ 2,5-Dioxopentanoate + Ammonium | cytosol | 3.5.4.22 | DJ50_RS16735 or (DJ50_RS14125 or DJ50_RS07350) | -
PROD3: Proline dehydrogenase (trans-4-Hydroxy-L-proline) | trans-4-hydroxy-L-proline + FAD ⇌ L-1-Pyrroline-3-hydroxy-5-carboxylate + FADH2 + H+ | cytosol | 1.5.99.8 | DJ50_RS01060 | -
PRO1x: L-ProlineNAD+ 5-Oxidoreductase | NAD+ + L-proline → 1-Pyrroline-5-carboxylate + 2 H+ + NADH | cytosol | 1.5.1.2, 1.5.99.8 | WP_001041294.1 or DJ50_RS29845 or WP_000360727.1 or DJ50_RS15980 or WP_000956280.1 or WP_000027251.1 or DJ50_RS07220 or DJ50_RS15245 | -
PROD2: Proline Dehydrogenase | FAD + L-proline → 1-Pyrroline-5-carboxylate + FADH2 + H+ | cytosol | 1.5.-.-, 1.5.99.8 | DJ50_RS01060 | -
PROLR: proline racemase | L-proline ⇌ D-proline | cytosol | 5.1.1.4 | (WP_001025573.1 or WP_000868736.1) or DJ50_RS16725 | -
ORNTA: ornithine transaminase | 2-Oxoglutarate + Ornithine → L-Glutamate 5-semialdehyde + L-glutamate | cytosol | 2.6.1.13 | DJ50_RS25000 | -
ADMDC: Adenosylmethionine Decarboxylase | S-Adenosyl-L-methionine + H+ → S-Adenosylmethioninamine + CO2 | cytosol | 4.1.1.50 | DJ50_RS05015 | -
ALPHNH: allophanate hydrolase | Allophanate + H2O + 3 H+ → 2 CO2 + 2 Ammonium | cytosol | 3.5.1.54 | DJ50_RS15475 and DJ50_RS15470 | -
AMID: amidase | 4-Guanidinobutanamide + H2O → 4-Guanidinobutanoate + Ammonium | cytosol | 3.5.1.4 | DJ50_RS07750 | -
AMID2: amidase | H2O + 2-Phenylacetamide → Ammonium + phenylacetate | cytosol | 3.5.1.4 | DJ50_RS07750 | -
AMID4: amidase | Acetamide + H2O → Acetate + Ammonium | cytosol | 3.5.1.4 | DJ50_RS07750 | -
AMID5: amidase | Acrylamide + H2O → acrylate + Ammonium | cytosol | 3.5.1.4 | DJ50_RS07750 | -
ARGDA: Arginine deiminase | L-arginine + H2O → L-citrulline + Ammonium | cytosol | 3.5.3.6 | (WP_000682331.1 or DJ50_RS28890) or (WP_000682331.1 or DJ50_RS28890) | -
ARGDC: arginine decarboxylase | L-arginine + H+ → agmatinium(2+) + CO2 | cytosol | 4.1.1.19 | WP_001073000.1 or DJ50_RS08130 or WP_000084905.1 | -
AGMD: Agmantine deiminase | agmatinium(2+) + H2O → N-Carbamoylputrescine + Ammonium | cytosol | 3.5.3.12 | WP_000709184.1 or DJ50_RS13705 | -
AGMT: agmatinase | agmatinium(2+) + H2O → Putrescine + Urea | cytosol | 3.5.3.11 | WP_001209831.1 or DJ50_RS02770 | -
PSCNABT: Spermidine:putrescine 4-aminobutyltransferase | Putrescine + Spermidine ⇌ trimethylenediaminium + Homospermidine | cytosol | - | (DJ50_RS06595 or WP_000103892.1 or WP_001201908.1) or WP_000504789.1 | -
PTRCABT: Putrescine:putrescine 4-aminobutyltransferase (ammonia-forming) | 2 Putrescine ⇌ Homospermidine + Ammonium | cytosol | - | DJ50_RS06595 or WP_001201908.1 or WP_000103892.1 | -
CBMKr: Carbamate kinase | ATP + CO2 + Ammonium ⇌ ADP + Carbamoyl phosphate + 2 H+ | cytosol | 2.7.2.2 | WP_000113947.1 or DJ50_RS28875 | -
ACOCT: N-acetylornithine carbamoyltransferase | N(2)-acetyl-L-ornithine + Carbamoyl phosphate → N-Acetyl-L-citrulline + phosphate | cytosol | 2.1.3.9 | WP_000019766.1 or DJ50_RS14165 or WP_000193049.1 or DJ50_RS10090 | -
CRTNIH: Creatinine iminohydrolase | creatinine + H2O + H+ ⇌ N-Methylhydantoin + Ammonium | cytosol | - | DJ50_RS07340 or DJ50_RS14120 | -
EHGLAT: L-Erythro-4-Hydroxyglutamate:2-Oxoglutarate Aminotransferase | 2-Oxoglutarate + erythro-4-hydroxy-L-glutamate(1-) → 4-hydroxy-2-oxoglutarate(2-) + L-glutamate | cytosol | 2.6.1.1 | DJ50_RS09695 or DJ50_RS12850 or WP_000761560.1 or DJ50_RS23055 or DJ50_RS21215 or DJ50_RS15630 | -
GGGABADr: gamma-glutamyl-gamma aminobutyric acid dehydrogenase | gamma-glutamyl-gamma-butyraldehyde + H2O + NADP+ ⇌ gamma-glutamyl-gamma aminobutyric acid + 2 H+ + NADPH | cytosol | 1.2.1.- | DJ50_RS19355 or WP_000591703.1 or WP_000414846.1 or DJ50_RS09480 | -
GGGABARr: Gamma-glutamyl-gamma aminobutyric acid dehydrogenase, NAD | gamma-glutamyl-gamma-butyraldehyde + H2O + NAD+ ⇌ gamma-glutamyl-gamma aminobutyric acid + 2 H+ + NADH | cytosol | 1.2.1.- | DJ50_RS09480 or WP_000414846.1 or WP_000591703.1 or DJ50_RS19355 | -
GSPMDS: Glutathionylspermidine synthetase | ATP + Reduced glutathione + Spermidine → ADP + Glutathionylspermidine + H+ + phosphate | cytosol | 6.3.1.8 | WP_000287885.1 | -
MBPAOMT: S-Adenosyl-L-methionine:[myelin-basic-protein]-arginine N-omega methyltransferase | S-Adenosyl-L-methionine + [Myeline basic protein] L-arginine ⇌ S-Adenosyl-L-homocysteine + H+ + [Myeline basic protein] N(omega)-methyl-L-arginine | cytosol | - | WP_000649680.1 | -
MTAN: methylthioadenosine nucleosidase | 5-Methylthioadenosine + H2O → 5-Methylthio-D-ribose + Adenine | cytosol | 3.2.2.16 | (DJ50_RS16540 or DJ50_RS18325 or DJ50_RS06010 or WP_000859284.1 or WP_000820810.1) and (DJ50_RS06010 or DJ50_RS18325 or DJ50_RS16540) | -
MTRK: 5-methylthioribose kinase | 5-Methylthio-D-ribose + ATP → 5-Methylthio-5-deoxy-D-ribose 1-phosphate + ADP + H+ | cytosol | 2.7.1.100 | (DJ50_RS07755 or DJ50_RS29025) or WP_000033254.1 | -
MTRI: 5-Methylthioribose-1-Phosphate Isomerase | 5-Methylthio-5-deoxy-D-ribose 1-phosphate ⇌ 5-Methylthio-5-deoxy-D-ribulose 1-phosphate | cytosol | 5.3.1.23 | DJ50_RS07760 or DJ50_RS29020 | -
MDRPD: 5-Methylthio-5-Deoxy-D-Ribulose 1-Phosphate Dehydratase | 5-Methylthio-5-deoxy-D-ribulose 1-phosphate → 2,3-diketo-5-methylthio-1-phosphopentane + H2O | cytosol | 4.2.1.109 | WP_000811338.1 or DJ50_RS07730 | -
NOS1: Nitric Oxide Synthase (Intermediate Forming) | L-arginine + H+ + NADPH + O2 → H2O + NADP+ + N-(omega)-Hydroxyarginine | cytosol | 1.14.13.39 | DJ50_RS03140 or WP_000047624.1 | -
NWHARGOX: N-(omega)-Hydroxyarginine,NADPH:oxygen oxidoreductase (nitric-oxide-forming) | NADPH + 2 N-(omega)-Hydroxyarginine + 2 O2 → 2 L-citrulline + 2 H2O + H+ + NADP+ + 2 Nitric oxide | cytosol | 1.14.13.165 | WP_000047624.1 or DJ50_RS03140 | -
SADH: Succinylarginine dihydrolase | 2 H2O + 2 H+ + N2-Succinyl-L-arginine → CO2 + 2 Ammonium + N2-Succinyl-L-ornithine | cytosol | 2.6.1.69 | WP_000682331.1 or DJ50_RS28890 | -
SPMDAT1: Spermidine acetyltransferase | Acetyl-CoA + Spermidine → N(1)-acetylspermidinium(2+) + CoA + H+ | cytosol | 2.3.1.57 | DJ50_RS01405 or WP_001071092.1 | -
SPMDAT2: Spermidine acetyltransferase (N8) | Acetyl-CoA + Spermidine → CoA + H+ + N(8)-acetylspermidinium(2+) | cytosol | 2.3.1.57, 2.6.1.29 | WP_001071092.1 or DJ50_RS01405 | -